One subsystem of AGORA2 Clostridium botulinum NCTC 2916, a genome-scale metabolic model of Clostridium botulinum NCTC 2916, version 2.01: 10 reactions and 19 genes.

reaction | equation | compartment | EC | gene rule | PMID
2-Hydroxybutyrate:NAD+ Oxidoreductase | 2-Hydroxybutyrate + NAD+ <-> 2-Oxobutanoate + H+ + NADH | cytosol | 1.1.1.27 | CBN_RS13545 or WP_003358650.1 | -
2-Oxobutanoate formate lyase | 2-Oxobutanoate + CoA -> Formate + Propanoyl-CoA | cytosol | 2.3.1.54 | CBN_RS08495 or CBN_RS11800 or CBN_RS08660 | -
Propanoyl-CoA:acetyl-CoA C-acyltransferase | choloyl-CoA(4-) + Propanoyl-CoA <-> 3alpha,7alpha,12alpha-trihydroxy-24-oxo-5beta-cholestan-26-oyl-CoA(4-) + CoA | cytosol | - | CBN_RS12010 or WP_003358237.1 | -
Phosphate acetyltransferase | phosphate + Propanoyl-CoA -> CoA + Propanoyl phosphate | cytosol | 2.3.1.8 | CBN_RS15875 or WP_003393217.1 | -
Propionate kinase | ADP + Propanoyl phosphate <-> ATP + Propionate | cytosol | 2.7.2.1 | WP_004440287.1 or CBN_RS15880 | -
S 2 Methyl 3 oxopropanoyl CoA pyruvate carboxyltransferase | (S)-methylmalonyl-CoA(5-) + Pyruvate <-> Oxaloacetate + Propanoyl-CoA | cytosol | - | WP_003357279.1 or CBN_RS08365 | -
Malonyl CoA pyruvate carboxytransferase | Malonyl-CoA + Pyruvate <-> Acetyl-CoA + Oxaloacetate | cytosol | - | WP_003357279.1 or CBN_RS08365 | -
Acetoacetyl Coenzyme A:Acetate Coa-Transferase | Acetoacetate + ATP + CoA -> Acetoacetyl-CoA + AMP + Diphosphate | cytosol | 6.2.1.16 | unknown gene and CBN_RS15225 | -
ATP:branched-chain-fatty-acid 1-phosphotransferase | ATP + H+ + Isobutyrate, 2-Methylpropanoate <-> 2-Methylpropanoyl phosphate + ADP | cytosol | - | WP_003359029.1 or WP_003388343.1 or WP_003357269.1 | -
3-Oxopropanoate:NADP+ oxidoreductase (decarboxylating, CoA-acetylating) | CoA + 3-oxopropanoate + NADP+ <-> H+ + Malonyl-CoA + NADPH | cytosol | - | CBN_RS08815 or WP_003357473.1 | -

Subsystem: Propanoate metabolism